# Nucleotide metabolism - Chlamydia serpentis
KEGG pathway csee01232
Organism: Chlamydia serpentis (Prokaryotes > Bacteria > Chlamydiota > Chlamydia)
The steps and any description are KEGG's general ones. This genome's genes are matched to them by orthology.
Class: Pathway map

Deoxyribonucleotide biosynthesis, ADP/GDP/CDP/UDP => dATP/dGTP/dCTP/dUTP (module M00053, complete in this genome)
Step 1: ADP => dADP. dADP + Thioredoxin disulfide + H2O <=> Thioredoxin + ADP (R02017, EC 1.17.4.1). Catalysed by ribonucleoside-diphosphate reductase alpha chain: nrdA (C10C_0955); ribonucleoside-diphosphate reductase beta chain: nrdB (C10C_0956).
Step 2: dADP <=> dATP. ATP + dADP <=> ADP + dATP (R01137, EC 2.7.4.6). Catalysed by nucleoside-diphosphate kinase: ndk (C10C_0582).
Step 3: New starting compound: GDP => dGDP. dGDP + Thioredoxin disulfide + H2O <=> GDP + Thioredoxin (R02019, EC 1.17.4.1). Catalysed by ribonucleoside-diphosphate reductase alpha chain: nrdA; ribonucleoside-diphosphate reductase beta chain: nrdB.
Step 4: dGDP <=> dGTP. ATP + dGDP <=> ADP + dGTP (R01857, EC 2.7.4.6). Catalysed by nucleoside-diphosphate kinase: ndk.
Step 5: New starting compound: CDP => dCDP. dCDP + Thioredoxin disulfide + H2O <=> Thioredoxin + CDP (R02024, EC 1.17.4.1). Catalysed by ribonucleoside-diphosphate reductase alpha chain: nrdA; ribonucleoside-diphosphate reductase beta chain: nrdB.
Step 6: dCDP <=> dCTP. ATP + dCDP <=> ADP + dCTP (R02326, EC 2.7.4.6). Catalysed by nucleoside-diphosphate kinase: ndk.
Step 7: New starting compound: UDP <=> dUDP. dUDP + Thioredoxin disulfide + H2O <=> Thioredoxin + UDP (R02018, EC 1.17.4.1). Catalysed by ribonucleoside-diphosphate reductase alpha chain: nrdA; ribonucleoside-diphosphate reductase beta chain: nrdB.
Step 8: dUDP <=> dUTP. ATP + dUDP <=> ADP + dUTP (R02331, EC 2.7.4.6). Catalysed by nucleoside-diphosphate kinase: ndk.

Pyrimidine ribonucleotide biosynthesis, UMP => UDP/UTP,CDP/CTP (module M00052, complete in this genome)
Step 1: UMP <=> UDP. ATP + UMP <=> ADP + UDP (R00158, EC 2.7.4.22). Catalysed by uridylate kinase: pyrH (C10C_0665).
Step 2: UDP <=> UTP. ATP + UDP <=> ADP + UTP (R00156, EC 2.7.4.6). Catalysed by nucleoside-diphosphate kinase: ndk.
Step 3: UTP => CTP. ATP + UTP + Ammonia <=> ADP + Orthophosphate + CTP (R00571, EC 6.3.4.2). Catalysed by CTP synthase: pyrG (C10C_0207). Alternatively: ATP + UTP + L-Glutamine + H2O <=> ADP + Orthophosphate + CTP + L-Glutamate (R00573, EC 6.3.4.2). Catalysed by CTP synthase: pyrG.
Step 4: CTP <=> CDP. ATP + CDP <=> ADP + CTP (R00570, EC 2.7.4.6). Catalysed by nucleoside-diphosphate kinase: ndk.

Pyrimidine deoxyribonucleotide biosynthesis, UDP => dTTP (module M00938, partly present)
Step 1: UDP <=> dUDP. Reaction R02018 (nrdA, nrdB), as in step 7 of module M00053.
Step 2: dUDP <=> dUTP. Reaction R02331 (ndk), as in step 8 of module M00053.
Step 3: dUTP => dUMP. dUTP + H2O <=> dUMP + Diphosphate (R02100, EC 3.6.1.23). Catalysed by dUTP diphosphatase: dut (C10C_0039).
Step 4: dUMP => dTMP. Reaction R02101 or R06613. No gene is listed for this step.
Step 5: dTMP => dTDP. ATP + dTMP <=> ADP + dTDP (R02094, EC 2.7.4.9). Catalysed by dTMP kinase: tmk (C10C_0244).
Step 6: dTDP <=> dTTP. ATP + dTDP <=> ADP + dTTP (R02093, EC 2.7.4.6). Catalysed by nucleoside-diphosphate kinase: ndk.

Guanine ribonucleotide biosynthesis, IMP => GDP,GTP (module M00050, partly present)
Step 1: IMP => Xanthosine 5'-phosphate. Reaction R01130. No gene is listed for this step.
Step 2: Xanthosine 5'-phosphate => GMP. ATP + Xanthosine 5'-phosphate + Ammonia <=> AMP + Diphosphate + GMP (R01230, EC 6.3.5.2). Catalysed by GMP synthase (glutamine-hydrolysing): guaA (C10C_0150). Alternatively: ATP + Xanthosine 5'-phosphate + L-Glutamine + H2O <=> AMP + Diphosphate + GMP + L-Glutamate (R01231, EC 6.3.5.2). Catalysed by GMP synthase (glutamine-hydrolysing): guaA.
Step 3: GMP <=> GDP. ATP + GMP <=> ADP + GDP (R00332, EC 2.7.4.8). Catalysed by guanylate kinase: gmk (C10C_0100).
Step 4: GDP <=> GTP. ATP + GDP <=> ADP + GTP (R00330, EC 2.7.4.6). Catalysed by nucleoside-diphosphate kinase: ndk.

Adenine ribonucleotide degradation, AMP => Urate (module M00958, partly present)
Step 1: AMP => IMP. Reaction R00181. No gene is listed for this step.
Step 2: IMP => Inosine. IMP + H2O <=> Inosine + Orthophosphate (R01126, EC 3.1.3.5). Catalysed by 5'/3'-nucleotidase: surE (C10C_0232).
Step 3: From the substrate of step 1: AMP => Adenosine. AMP + H2O <=> Adenosine + Orthophosphate (R00183, EC 3.1.3.5). Catalysed by 5'/3'-nucleotidase: surE.
Step 4: Adenosine => Inosine. Adenosine + H2O <=> Inosine + Ammonia (R01560, EC 3.5.4.4). Catalysed by purine-nucleoside/S-methyl-5'-thioadenosine phosphorylase / adenosine deaminase: yfiH (C10C_0340).
Step 5: Inosine <=> Hypoxanthine. Inosine + Orthophosphate <=> Hypoxanthine + alpha-D-Ribose 1-phosphate (R01863, EC 2.4.2.1). Catalysed by purine-nucleoside/S-methyl-5'-thioadenosine phosphorylase / adenosine deaminase: yfiH.
Step 6: Hypoxanthine => Xanthine. Reaction R01768 or R01769. No gene is listed for this step.
Step 7: Xanthine => Urate. Reaction R02103 or R02107. No gene is listed for this step.

Adenine ribonucleotide biosynthesis, IMP => ADP,ATP (module M00049, partly present)
Step 1: IMP => N6-(1,2-Dicarboxyethyl)-AMP. Reaction R01135. No gene is listed for this step.
Step 2: N6-(1,2-Dicarboxyethyl)-AMP => AMP. Reaction R01083. No gene is listed for this step.
Step 3: AMP <=> ADP. ATP + AMP <=> 2 ADP (R00127, EC 2.7.4.3). Catalysed by adenylate kinase: adk (C10C_0217).
Step 4: ADP <=> ATP. ATP + NDP <=> ADP + Nucleoside triphosphate (R00331, EC 2.7.4.6). Catalysed by nucleoside-diphosphate kinase: ndk.

Guanine ribonucleotide degradation, GMP => Urate (module M00959, partly present)
Step 1: GMP => Guanosine. GMP + H2O <=> Guanosine + Orthophosphate (R01227, EC 3.1.3.5). Catalysed by 5'/3'-nucleotidase: surE.
Step 2: Guanosine <=> Guanine. Guanosine + Orthophosphate <=> Guanine + alpha-D-Ribose 1-phosphate (R02147, EC 2.4.2.1). Catalysed by purine-nucleoside/S-methyl-5'-thioadenosine phosphorylase / adenosine deaminase: yfiH.
Step 3: Guanine => Xanthine. Reaction R01676. No gene is listed for this step.
Step 4: Xanthine => Urate. Reaction R02103 or R02107. No gene is listed for this step.

Further reactions
* AMP => Adenine. AMP + H2O <=> Adenine + D-Ribose 5-phosphate (R00182, EC 3.2.2.4). Catalysed by AMP nucleosidase: amn (C10C_0866).
* dGMP => Deoxyguanosine. dGMP + H2O <=> Deoxyguanosine + Orthophosphate (R01968, EC 3.1.3.5). Catalysed by 5'/3'-nucleotidase: surE.
* dGMP <=> dGDP. ATP + dGMP <=> ADP + dGDP (R02090, EC 2.7.4.8). Catalysed by guanylate kinase: gmk.
* UMP => Uridine. UMP + H2O <=> Uridine + Orthophosphate (R00963, EC 3.1.3.5). Catalysed by 5'/3'-nucleotidase: surE.
* Uridine => UMP. ATP + Uridine <=> ADP + UMP (R00964, EC 2.7.1.48). Catalysed by uridine kinase: udk (C10C_0705).
* Uridine => UMP. GTP + Uridine <=> GDP + UMP (R00968, EC 2.7.1.48). Catalysed by uridine kinase: udk.
* CMP => Cytidine. CMP + H2O <=> Cytidine + Orthophosphate (R00511, EC 3.1.3.5). Catalysed by 5'/3'-nucleotidase: surE.
* Cytidine => CMP. ATP + Cytidine <=> ADP + CMP (R00513, EC 2.7.1.48). Catalysed by uridine kinase: udk.
* CMP <=> CDP. ATP + CMP <=> ADP + CDP (R00512, EC 2.7.4.25). Catalysed by CMP/dCMP kinase: cmk (C10C_0526).
* Cytidine => CMP. GTP + Cytidine <=> GDP + CMP (R00517, EC 2.7.1.48). Catalysed by uridine kinase: udk.
* dUMP => dUDP. ATP + dUMP <=> ADP + dUDP (R02098, EC 2.7.4.9). Catalysed by dTMP kinase: tmk.
* dUMP => Deoxyuridine. dUMP + H2O <=> Deoxyuridine + Orthophosphate (R02102, EC 3.1.3.5). Catalysed by 5'/3'-nucleotidase: surE.
* dCMP => Deoxycytidine. dCMP + H2O <=> Deoxycytidine + Orthophosphate (R01664, EC 3.1.3.5). Catalysed by 5'/3'-nucleotidase: surE.
* dCMP <=> dCDP. ATP + dCMP <=> ADP + dCDP (R01665, EC 2.7.4.25). Catalysed by CMP/dCMP kinase: cmk.
* dCTP => dUTP. dCTP + H2O <=> dUTP + Ammonia (R02325, EC 3.5.4.13). Catalysed by dCTP deaminase: dcd (C10C_0356).
* dTMP => Thymidine. dTMP + H2O <=> Thymidine + Orthophosphate (R01569, EC 3.1.3.5). Catalysed by 5'/3'-nucleotidase: surE.
* dTTP => dTMP. dTTP + H2O <=> dTMP + Diphosphate (R11323, EC 3.6.1.-). Catalysed by nucleoside triphosphate pyrophosphatase: maf (C10C_0011).
* Adenosine <=> Adenine. Adenosine + Orthophosphate <=> Adenine + alpha-D-Ribose 1-phosphate (R01561, EC 2.4.2.1). Catalysed by purine-nucleoside/S-methyl-5'-thioadenosine phosphorylase / adenosine deaminase: yfiH.
* Xanthosine 5'-phosphate => Xanthosine. Xanthosine 5'-phosphate + H2O <=> Xanthosine + Orthophosphate (R02719, EC 3.1.3.5). Catalysed by 5'/3'-nucleotidase: surE.
* UTP => UMP. UTP + H2O <=> UMP + Diphosphate (R00662, EC 3.6.1.-). Catalysed by nucleoside triphosphate pyrophosphatase: maf.
* CTP => CMP. CTP + H2O <=> CMP + Diphosphate (R00515, EC 3.6.1.-). Catalysed by nucleoside triphosphate pyrophosphatase: maf.
* XTP => Xanthosine 5'-phosphate. XTP + H2O <=> Xanthosine 5'-phosphate + Diphosphate (R02720, EC 3.6.1.66). Catalysed by XTP/dITP diphosphohydrolase: C10C_0746.
* dIDP <=> dITP. ATP + dIDP <=> ADP + dITP (R03530, EC 2.7.4.6). Catalysed by nucleoside-diphosphate kinase: ndk.
* dITP => 2'-Deoxyinosine 5'-phosphate. dITP + H2O <=> 2'-Deoxyinosine 5'-phosphate + Diphosphate (R03531, EC 3.6.1.66). Catalysed by XTP/dITP diphosphohydrolase: C10C_0746.
* 2'-Deoxyinosine 5'-phosphate => Deoxyinosine. 2'-Deoxyinosine 5'-phosphate + H2O <=> Deoxyinosine + Orthophosphate (R12958, EC 3.1.3.5). Catalysed by 5'/3'-nucleotidase: surE.
* IDP <=> ITP. ATP + IDP <=> ADP + ITP (R00722, EC 2.7.4.6). Catalysed by nucleoside-diphosphate kinase: ndk.
* dAMP <=> dADP. ATP + dAMP <=> ADP + dADP (R01547, EC 2.7.4.3). Catalysed by adenylate kinase: adk.
* dAMP => Deoxyadenosine. dAMP + H2O <=> Deoxyadenosine + Orthophosphate (R02088, EC 3.1.3.5). Catalysed by 5'/3'-nucleotidase: surE.

Modules complete in this genome
* Pyrimidine ribonucleotide biosynthesis, UMP => UDP/UTP,CDP/CTP (M00052)
* Deoxyribonucleotide biosynthesis, ADP/GDP/CDP/UDP => dATP/dGTP/dCTP/dUTP (M00053)
